One subsystem of reduced_model_ZeLa_P4_Bio144 (LewisLabUCSD/iCHO3K), a genome-scale metabolic model of an organism or community that the file does not name: 8 reactions.

Boundary reactions, cytosol, leaves the system: 11-Dehydro-thromboxane B2.
Boundary reactions, nucleus, leaves the system: 1-alpha,25-dihydroxyvitamin d3.
Boundary reactions, endoplasmic reticulum, leaves the system: glucosyl, fucosyl-polypeptide; rac-4-hydroxy-4-o-(beta-d-glucuronide)-all-trans-retinoate; glycophosphatidylinositol (gpi) signal sequence (c-terminal peptide).
Boundary reactions, Golgi apparatus, leaves the system: n-acetylneuraminate, galactosyl, n-acetylglucosaminyl, fucosyl-polypeptide; alpha dystroglycan.
Boundary reactions, lysosome, leaves the system: protein-linked asparagine residue (n-glycosylation site).

Subsystem: INTRACELLULAR DEMAND